One subsystem of 479117.4 (emmamglass/ProbioticsAndWomensHealth), a genome-scale metabolic model of Brevibacterium ravenspurgense: 24 reactions and 43 genes.
The model file names no subsystems; reactions are grouped by the subsystem or pathway that their identifiers have in BiGG, VMH, KEGG or MetaCyc, so a group may be only a fragment of its pathway.
Gene identifiers with a prefix, such as stur:STURON_00823, appear to be sequence matches in KEGG and can belong to other species.

- Glucose-1-phosphate <=> D-glucose-6-phosphate in the cytosol. Phosphoglucomutase (EC 5.4.2.2, 5.4.2.5), encoded by stur:STURON_00823 or blut:EW640_12410.
- D-glucose-6-phosphate <=> beta-D-Glucose 6-phosphate in the cytosol. Glucose-6-Phosphate Isomerase (EC 5.1.3.15, 5.3.1.9), encoded by blut:EW640_03110.
- beta-D-Glucose 6-phosphate <=> D-fructose-6-phosphate in the cytosol. Glucose-6-Phosphate Isomerase (EC 5.3.1.9), encoded by blut:EW640_03110.
- Dihydrolipoamide-E + NAD <=> NADH + H+ + Enzyme N6-(lipoyl)lysine in the cytosol. Enzyme N6-(Dihydrolipoyl)Lysine:Nad+ Oxidoreductase; Dihydrolipoyl Dehydrogenase (EC 1.8.1.4), encoded by kos:KORDIASMS9_03088 or cthm:CFE_2278 or blut:EW640_03730.
- Oxaloacetate + ITP => Phosphoenolpyruvate + IDP + CO2 in the cytosol. Itp:Oxaloacetate Carboxy-Lyase (Adding Itp; Phosphoenolpyruvate-Forming) (EC 4.1.1.32), encoded by pei:H9L10_06420 or mmar:MODMU_2911 or bri:FDF13_01600.
- Oxaloacetate + GTP <=> GDP + CO2 + Phosphoenolpyruvate in the cytosol. Gtp:Oxaloacetate Carboxy-Lyase (Adding Gtp;Phosphoenolpyruvate-Forming) (EC 4.1.1.32), encoded by pei:H9L10_06420 or mmar:MODMU_2911 or bri:FDF13_01600.
- ADP + Phosphoenolpyruvate + H+ <=> ATP + Pyruvate in the cytosol. ATP:pyruvate 2-O-phosphotransferase (EC 2.7.1.40), encoded by bri:FDF13_11650.
- Pyruvate + TPP + H+ => CO2 + 2-Hydroxyethyl-ThPP in the cytosol. pyruvate dehydrogenase E1 component alpha subunit (EC 1.2.4.1, 2.2.1.6, 4.1.1.1), encoded by rav:AAT18_02060 or blut:EW640_09975 or bri:FDF13_14080 or bri:FDF13_04375 or bri:FDF13_10520 or bly:A2T55_11640 or rhw:BFN03_03325 or bri:FDF13_14085.
- Lipoamide + 2-Hydroxyethyl-ThPP <=> TPP + S-Acetyldihydrolipoamide in the cytosol. 2-(alpha-Hydroxyethyl)thiamine diphosphate:lipoamide (EC 1.2.4.1), encoded by blut:EW640_09975 or bri:FDF13_04375 or bri:FDF13_10520.
- Acetyl-CoA + Dihydrolipoamide <=> CoA + S-Acetyldihydrolipoamide in the cytosol. DIHYDLIPACETRANS-RXN (EC 2.3.1.12), encoded by blut:EW640_09970.
- 2-Phospho-D-glycerate <=> H2O + Phosphoenolpyruvate in the cytosol. 14-3-2-protein (EC 4.2.1.11), encoded by bri:FDF13_07785.
- Ethanol + NAD <=> NADH + H+ + Acetaldehyde in the cytosol. ALCOHOL-DEHYDROG-RXN (EC 1.1.1.1, 1.1.1.71), encoded by mick:B1A86_00010600 or rpa:RPA2018 or bmd:BMD_3612 or rer:RER_26460.
- H2O + NAD + Acetaldehyde <=> NADH + Acetate + 2 H+ in the cytosol. Aldehyde Dehydrogenase, Putative (Aldh) (EC 1.2.1.3, 1.2.1.5), encoded by bly:A2T55_14780 or bri:FDF13_00900.
- ATP + CoA + Acetate => Acetyl-CoA + PPi + AMP + H+ in the cytosol. Acetyl-Coa Synthetase (EC 6.2.1.1), encoded by blut:EW640_10340 or bri:FDF13_01260 or aer:AERYTH_14560.
- ATP + CoA + Acetate <=> ADP + Phosphate + Acetyl-CoA in the cytosol. Acetate--Coa Ligase (Adp-Forming) (EC 6.2.1.13), encoded by tag:Tagg_0726.
- H2O + NADP + Acetaldehyde <=> NADPH + Acetate + 2 H+ in the cytosol. Aldehyde Dehydrogenase, Putative / Antiquitin, Putative (EC 1.2.1.3, 1.2.1.4, 1.2.1.5), encoded by bri:FDF13_06835.
- 3-Phosphoglycerate <=> 2-Phospho-D-glycerate in the cytosol. 2-Phospho-D-glycerate 2,3-phosphomutase (EC 5.4.2.1, 5.4.2.11, 5.4.2.12), encoded by mph:MLP_17010 or bri:FDF13_05960 or pir:VN12_22025 or mtw:CQW49_16905.
- 6-O-phosphonato-alpha-D-glucopyranose <=> 6-O-phosphonato-beta-D-fructofuranose in the cytosol. RXN-6182 (EC 5.3.1.9), encoded by blut:EW640_03110.
- ATP + 6-O-phosphonato-beta-D-fructofuranose <=> ADP + H+ + 1,6-di-O-phosphonato-beta-D-fructofuranose in the cytosol. 6-phosphofructokinase (EC 2.7.1.11), encoded by blut:EW640_14335.
- 1,6-di-O-phosphonato-beta-D-fructofuranose <=> Glycerone-phosphate + Glyceraldehyde3-phosphate in the cytosol. 1,6-Diphosphofructose aldolase (EC 4.1.2.13), encoded by pacd:EGX94_04900.
- Glyceraldehyde3-phosphate <=> Glycerone-phosphate in the cytosol. Triosephosphate Isomerase (EC 5.3.1.1), encoded by bri:FDF13_11520 or tgy:X802_05030.
- NAD + Phosphate + Glyceraldehyde3-phosphate <=> 1,3-Bisphospho-D-glycerate + NADH + H+ in the cytosol. 3-phosphoglyceraldehyde dehydrogenase (EC 1.2.1.12, 1.2.1.59), encoded by blut:EW640_03090 or blut:EW640_02340.
- ATP + 3-Phosphoglycerate <=> ADP + 1,3-Bisphospho-D-glycerate in the cytosol. 3-PGK (EC 2.7.2.3), encoded by blut:EW640_03095.
- H2O + 1,6-di-O-phosphonato-beta-D-fructofuranose <=> Phosphate + 6-O-phosphonato-beta-D-fructofuranose in the cytosol. D-fructose 1,6-diphosphatase (EC 3.1.3.11), encoded by bri:FDF13_08430.

Subsystem: Glycolysis / Gluconeogenesis